2-arachidonoylglycerol biosynthesis in Enterobacter hormaechei
Subsystem of Enterobacter-Hormaechei (paromita98/RECONSTRUCTION-OF-GENOME-SCALE-METABOLIC-MODEL), a genome-scale metabolic model of Enterobacter hormaechei. It holds 19 reactions.

1. 3-sn-phosphatidate phosphohydrolase (rxn04376_c0), EC 3.1.3.4
   H2O + Sphinganine 1-phosphate => Phosphate + Sphinganine  (cytosol)

2. 3-sn-phosphatidate phosphohydrolase (rxn04377_c0), EC 3.1.3.4
   H2O + Sphingosine 1-phosphate => Phosphate + H+ + Sphingoid  (cytosol)

3. 3-sn-phosphatidate phosphohydrolase (rxn04378_c0), EC 3.1.3.4
   H2O + Ceramide phosphate => Phosphate + H+ + Ceramide  (cytosol)

4. 1,2-Diacyl-sn-glycerol 3-phosphate phosphohydrolase (rxn06138_c0), EC 3.1.3.4
   H2O + 1,2-diacyl-sn-glycerol 3-phosphate => Phosphate + H+ + 1,2-Diacyl-sn-glycerol  (cytosol)

5. 1-Alkyl-2-acyl-sn-glycero-3-phosphate phosphohydrolase (rxn06610_c0), EC 3.1.3.4
   H2O + 2-Acyl-1-alkyl-sn-glycero-3-phosphate => Phosphate + H+ + 1-Alkyl-2-acylglycerol  (cytosol)

6. Phosphatidate phosphatase (n-C12:0) (rxn09062_c0), EC 3.1.3.4
   H2O + 1,2-didodecanoyl-sn-glycerol 3-phosphate => Phosphate + H+ + 1,2-Diacyl-sn-glycerol didodecanoyl  (cytosol)

7. Phosphatidate phosphatase (n-C14:0) (rxn09063_c0), EC 3.1.3.4
   H2O + 1,2-ditetradecanoyl-sn-glycerol 3-phosphate => Phosphate + H+ + 1,2-Diacyl-sn-glycerol ditetradecanoyl  (cytosol)

8. Phosphatidate phosphatase (n-C14:1) (rxn09064_c0), EC 3.1.3.4
   H2O + 1,2-ditetradec-7-enoyl-sn-glycerol 3-phosphate => Phosphate + H+ + 1,2-Diacyl-sn-glycerol ditetradec-7-enoyl  (cytosol)

9. Phosphatidate phosphatase (n-C16:0) (rxn09065_c0), EC 3.1.3.4
   H2O + 1,2-dihexadecanoyl-sn-glycerol 3-phosphate => Phosphate + H+ + 1,2-Diacyl-sn-glycerol dihexadecanoyl  (cytosol)

10. Phosphatidate phosphatase (n-C16:1) (rxn09066_c0), EC 3.1.3.4
   H2O + 1,2-dihexadec-9-enoyl-sn-glycerol 3-phosphate => Phosphate + H+ + 1,2-Diacyl-sn-glycerol dihexadec-9-enoyl  (cytosol)

11. Phosphatidate phosphatase (n-C18:0) (rxn09067_c0), EC 3.1.3.4
   H2O + 1,2-dioctadecanoyl-sn-glycerol 3-phosphate => Phosphate + H+ + 1,2-Diacyl-sn-glycerol dioctadecanoyl  (cytosol)

12. Phosphatidate phosphatase (n-C18:1) (rxn09068_c0), EC 3.1.3.4
   H2O + 1,2-dioctadec-11-enoyl-sn-glycerol 3-phosphate => Phosphate + H+ + 1,2-Diacyl-sn-glycerol dioctadec-11-enoyl  (cytosol)

13. isoheptadecanoyl-phosphatidic acid phosphatase (rxn10238_c0), EC 3.1.3.4
   H2O + 1,2-diisoheptadecanoyl-sn-glycerol 3-phosphate => Phosphate + H+ + 1,2-Diisoheptadecanoyl-sn-glycerol  (cytosol)

14. anteisoheptadecanoyl-phosphatidic acid phosphatase (rxn10239_c0), EC 3.1.3.4
   H2O + 1,2-dianteisoheptadecanoyl-sn-glycerol 3-phosphate => Phosphate + H+ + 1,2-Dianteisoheptadecanoyl-sn-glycerol  (cytosol)

15. isotetradecanoyl-phosphatidic acid phosphatase (rxn10240_c0), EC 3.1.3.4
   H2O + 1,2-diisotetradecanoyl-sn-glycerol 3-phosphate => Phosphate + H+ + 1,2-Diisotetradecanoyl-sn-glycerol  (cytosol)

16. isopentadecanoyl-phosphatidic acid phosphatase (rxn10241_c0), EC 3.1.3.4
   H2O + 1,2-diisopentadecanoyl-sn-glycerol 3-phosphate => Phosphate + H+ + 1,2-Diisopentadecanoyl-sn-glycerol  (cytosol)

17. anteisopentadecanoyl-phosphatidic acid phosphatase (rxn10242_c0), EC 3.1.3.4
   H2O + 1,2-dianteisopentadecanoyl-sn-glycerol 3-phosphate => Phosphate + H+ + 1,2-Dianteisopentadecanoyl-sn-glycerol  (cytosol)

18. isohexadecanoyl-phosphatidic acid phosphatase (rxn10243_c0), EC 3.1.3.4
   H2O + 1,2-diisohexadecanoyl-sn-glycerol 3-phosphate => Phosphate + H+ + 1,2-Diisohexadecanoyl-sn-glycerol  (cytosol)

19. phosphatidate phosphatase (rxn20572_c0), EC 3.1.3.4
   H2O + (2R)-2,3-bis(hexadecanoyloxy)propyl phosphate => Phosphate + (2S)-3-hydroxypropane-1,2-diyl dihexadecanoate  (cytosol)